A KEGG organism pathway
Organism: Staphylococcus aureus RF122 (Prokaryotes > Bacteria > Bacilli > Staphylococcus)
The steps and any description are KEGG's general ones. This genome's genes are matched to them by orthology.

[Reaction sequence 1]
(1) L-Glutamyl-tRNA(Glu) => (S)-4-Amino-5-oxopentanoate. L-Glutamyl-tRNA(Glu) + NADPH + H+ <=> (S)-4-Amino-5-oxopentanoate + tRNA(Glu) + NADP+ (R04109, EC 1.2.1.70). Catalysed by glutamyl-tRNA reductase: hemA (SAB1532c).
(2) (S)-4-Amino-5-oxopentanoate => 5-Aminolevulinate. 5-Aminolevulinate <=> (S)-4-Amino-5-oxopentanoate (R02272, EC 5.4.3.8). Catalysed by glutamate-1-semialdehyde 2,1-aminomutase: SAB1797, hemL (SAB1527c).
(3) 5-Aminolevulinate => Porphobilinogen. 2 5-Aminolevulinate <=> Porphobilinogen + 2 H2O (R00036, EC 4.2.1.24). Catalysed by porphobilinogen synthase: hemB (SAB1528c).
(4) Porphobilinogen => Hydroxymethylbilane. 4 Porphobilinogen + H2O <=> Hydroxymethylbilane + 4 Ammonia (R00084, EC 2.5.1.61). Catalysed by hydroxymethylbilane synthase: hemC (SAB1530c).
(5) Hydroxymethylbilane => Uroporphyrinogen III. Hydroxymethylbilane <=> Uroporphyrinogen III + H2O (R03165, EC 4.2.1.75). Catalysed by uroporphyrinogen-III synthase: hemD (SAB1529c).
(6) Uroporphyrinogen III => Coproporphyrinogen III. Uroporphyrinogen III <=> Coproporphyrinogen III + 4 CO2 (R03197, EC 4.1.1.37). Catalysed by uroporphyrinogen decarboxylase: hemE (SAB1765c).
(7) Coproporphyrinogen III => Coproporphyrin III. Coproporphyrinogen III + 3 Oxygen <=> Coproporphyrin III + 3 Hydrogen peroxide (R04178, EC 1.3.3.15). Catalysed by protoporphyrinogen/coproporphyrinogen III oxidase: hemY (SAB1763c).
(8) Coproporphyrin III => Fe-coproporphyrin III. Fe-coproporphyrin III + 2 H+ <=> Coproporphyrin III + Fe2+ (R11329, EC 4.99.1.9). Catalysed by protoporphyrin/coproporphyrin ferrochelatase: hemH (SAB1764c).
(9) Fe-coproporphyrin III => Heme. Fe-coproporphyrin III + 2 Hydrogen peroxide <=> Heme + 2 CO2 + 4 H2O (R11522, EC 1.3.98.5). Catalysed by hydrogen peroxide-dependent heme synthase: SAB0537c.

[Reaction sequence 2 (genes listed for only part of it)]
(1) L-Glutamate => L-Glutamyl-tRNA(Glu). Reaction R05578. No gene is listed for this step.
(2) L-Glutamyl-tRNA(Glu) => (S)-4-Amino-5-oxopentanoate. Reaction R04109 (hemA), as in step 1 of reaction sequence 1.
(3) (S)-4-Amino-5-oxopentanoate => 5-Aminolevulinate. Reaction R02272 (SAB1797, hemL), as in step 2 of reaction sequence 1.
(4) 5-Aminolevulinate => Porphobilinogen. Reaction R00036 (hemB), as in step 3 of reaction sequence 1.
(5) Porphobilinogen => Hydroxymethylbilane. Reaction R00084 (hemC), as in step 4 of reaction sequence 1.
(6) Hydroxymethylbilane => Uroporphyrinogen III. Reaction R03165 (hemD), as in step 5 of reaction sequence 1.
(7) Uroporphyrinogen III => Coproporphyrinogen III. Reaction R03197 (hemE), as in step 6 of reaction sequence 1.
(8) Coproporphyrinogen III => Protoporphyrinogen IX. Reaction R03220 or R06895. No gene is listed for this step.
(9) Protoporphyrinogen IX => Protoporphyrin. Protoporphyrinogen IX + 3 Oxygen <=> Protoporphyrin + 3 Hydrogen peroxide (R03222, EC 1.3.3.4). Catalysed by protoporphyrinogen/coproporphyrinogen III oxidase: hemY.
(10) Protoporphyrin => Heme. Protoporphyrin + Fe2+ <=> Heme + 2 H+ (R00310, EC 4.98.1.1). Catalysed by protoporphyrin/coproporphyrin ferrochelatase: hemH.

[Reaction sequence 3 (genes listed for only part of it)]
(1) L-Glutamyl-tRNA(Glu) => (S)-4-Amino-5-oxopentanoate. Reaction R04109 (hemA), as in step 1 of reaction sequence 1.
(2) (S)-4-Amino-5-oxopentanoate => 5-Aminolevulinate. Reaction R02272 (SAB1797, hemL), as in step 2 of reaction sequence 1.
(3) 5-Aminolevulinate => Porphobilinogen. Reaction R00036 (hemB), as in step 3 of reaction sequence 1.
(4) Porphobilinogen => Hydroxymethylbilane. Reaction R00084 (hemC), as in step 4 of reaction sequence 1.
(5) Hydroxymethylbilane => Uroporphyrinogen III. Reaction R03165 (hemD), as in step 5 of reaction sequence 1.
(6) Uroporphyrinogen III => Precorrin 2. 2 S-Adenosyl-L-methionine + Uroporphyrinogen III <=> 2 S-Adenosyl-L-homocysteine + Precorrin 2 (R03194, EC 2.1.1.107). Catalysed by uroporphyrin-III C-methyltransferase: SAB2278c.
(7) Precorrin 2 => Sirohydrochlorin. Precorrin 2 + NAD+ <=> Sirohydrochlorin + NADH + H+ (R03947, EC 1.3.1.76). Catalysed by precorrin-2 dehydrogenase: SAB2493c.
(8) Sirohydrochlorin => Siroheme. Reaction R02864. No gene is listed for this step.

[Further reactions]
* Glycine => 5-Aminolevulinate. Succinyl-CoA + Glycine <=> 5-Aminolevulinate + CoA + CO2 (R00830, EC 2.3.1.37). Catalysed by 5-aminolevulinate synthase: SAB1880c.
* Uroporphyrinogen I => Coproporphyrinogen I. Uroporphyrinogen I <=> Coproporphyrinogen I + 4 CO2 (R04972, EC 4.1.1.37). Catalysed by uroporphyrinogen decarboxylase: hemE.
* Heme => Heme O. Heme + H2O + trans,trans-Farnesyl diphosphate <=> Heme O + Diphosphate (R07411, EC 2.5.1.141). Catalysed by heme o synthase: ctaB (SAB0981).
* Heme O => Heme A. Heme O + H2O + 2 Acceptor <=> Heme A + 2 Reduced acceptor (R07412, EC 1.17.99.9). Catalysed by heme a synthase: ctaA (SAB0980c).
* Heme => 5-Oxo-delta-bilirubin + Fe2+. Heme + 5 Reduced acceptor + 4 Oxygen <=> 5-Oxo-delta-bilirubin + Fe2+ + Formaldehyde + 5 Acceptor + 4 H2O (R10468, EC 1.14.99.48). Catalysed by heme oxygenase (staphylobilin-producing): SAB1000.

This pathway is Porphyrin metabolism - Staphylococcus aureus RF122.
KEGG pathway sab00860
Class: Metabolism > Metabolism of cofactors and vitamins

[Modules complete in this genome]
* Heme biosynthesis, bacteria, glutamyl-tRNA => coproporphyrin III => heme (M00926)
